One subsystem of AGORA2 Staphylococcus epidermidis NIHLM020, a genome-scale metabolic model of Staphylococcus epidermidis NIHLM020, version 2.01: 9 reactions and 14 genes.

reaction | equation | compartment | EC | gene rule | PMID
N-acetylglutamate synthase | Acetyl-CoA + L-glutamate -> N-acetyl-L-glutamate(2-) + CoA + H+ | cytosol | 2.3.1.1 | 979213.3.1011_19_1.peg or 979213.3.1011_19_1.peg | -
Acetylornithine deacetylase, reversible | N(2)-acetyl-L-ornithine + H2O <-> Acetate + Ornithine | cytosol | 3.5.1.14, 3.5.1.16 | 979213.3.1009_8.peg or 979213.3.2196_16.peg or 979213.3.2197_16.peg | -
Glycine Amidinotransferase, Cytosolic | L-arginine + Glycine <-> guanidinoacetic acid + Ornithine | cytosol | 2.1.4.1 | HMPREF9981_RS07860 or WP_002484454.1 | -
ornithine carbamoyltransferase | Carbamoyl phosphate + Ornithine <-> L-citrulline + H+ + phosphate | cytosol | 2.1.3.3 | 979213.3.1300_21.peg or 979213.3.601_21.peg | -
L Citrulline N5 carbamoyldihydrolase | L-citrulline + H2O + 2 H+ -> CO2 + Ammonium + Ornithine | cytosol | - | WP_001830433.1 or HMPREF9981_RS09415 or HMPREF9981_RS00445 | -
Ornithine Decarboxylase | H+ + Ornithine -> CO2 + Putrescine | cytosol | 4.1.1.17 | lysA or HMPREF9981_RS06585 | -
Spermidine Synthase | S-Adenosylmethioninamine + Putrescine -> 5-Methylthioadenosine + H+ + Spermidine | cytosol | 2.5.1.16 | - | -
N-acetyl-g-glutamyl-phosphate reductase | 2-acetamido-5-oxopentanoate + NADP+ + phosphate <-> N-acetyl-L-gamma-glutamyl phosphate(3-) + H+ + NADPH | cytosol | 1.2.1.38 | 979213.3.1010_5.peg | -
L-Glutamate 5-Semialdehyde Dehydratase (Spontaneous) | L-Glutamate 5-semialdehyde -> 1-Pyrroline-5-carboxylate + H2O + H+ | cytosol | - | - | -

Genes: 979213.3.1011_19_1.peg, 979213.3.1009_8.peg, 979213.3.2196_16.peg, 979213.3.2197_16.peg, 979213.3.1010_5.peg, WP_001830433.1, HMPREF9981_RS09415, HMPREF9981_RS00445, HMPREF9981_RS07860, WP_002484454.1, 979213.3.1300_21.peg, 979213.3.601_21.peg, lysA, HMPREF9981_RS06585

Subsystem: Urea cycle